# Bacterial secretion system - Vibrio sp. J383
KEGG pathway viz03070
Organism: Vibrio sp. J383 (Prokaryotes > Bacteria > other Gammaproteobacteria > Vibrio)
Genes are placed on KEGG's reference pathway by orthology. The organism may not use every step.
Only part of this genome's gene assignments is listed here.
Class: Environmental Information Processing > Membrane transport

Gram-negative bacteria secrete a wide range of proteins whose functions include biogenesis of organelles, such as pilli and flagella, nutrient acquisition, virulence, and efflux of drugs and other toxins. Six distinct secretion systems have been shown to mediate protein export through the inner and outer membranes of Gram-negative bacteria. These pathways are highly conserved throughout the Gram-negative bacterial species. In Gram-positive bacteria, secreted proteins are commonly translocated across the single membrane by the Sec pathway or the two-arginine (Tat) pathway.

## Genes
gspC (M4S28_01925): general secretion pathway protein C [K02452]
gspD (M4S28_01930): general secretion pathway protein D [K02453]
gspE (M4S28_01935): general secretion pathway protein E [K02454; EC 7.4.2.8]
gspF (M4S28_01940): general secretion pathway protein F [K02455]
gspG (M4S28_01945): general secretion pathway protein G [K02456]
gspH (M4S28_01950): general secretion pathway protein H [K02457]
gspI (M4S28_01955): general secretion pathway protein I [K02458]
gspJ (M4S28_01960): general secretion pathway protein J [K02459]
gspK (M4S28_01965): general secretion pathway protein K [K02460]
gspL (M4S28_01970): general secretion pathway protein L [K02461]
secB (M4S28_02235): preprotein translocase subunit SecB [K03071]
secE (M4S28_00400): preprotein translocase subunit SecE [K03073]
secF (M4S28_04180): preprotein translocase subunit SecF [K03074]
secF (M4S28_18525): preprotein translocase subunit SecF [K03074]
secG (M4S28_14410): preprotein translocase subunit SecG [K03075]
secY (M4S28_15990): preprotein translocase subunit SecY [K03076]
ffh (M4S28_14755): signal recognition particle subunit SRP54 [K03106; EC 3.6.5.4]
ftsY (M4S28_00655): fused signal recognition particle receptor [K03110]
tatA (M4S28_01780): sec-independent protein translocase protein TatA [K03116]
tatB (M4S28_01785): sec-independent protein translocase protein TatB [K03117]
tatC (M4S28_01790): sec-independent protein translocase protein TatC [K03118]
yajC (M4S28_04170): preprotein translocase subunit YajC [K03210]
yidC (M4S28_01325): YidC/Oxa1 family membrane protein insertase [K03217]
tssM (M4S28_10535): type VI secretion system protein ImpL [K11891]
icmH (M4S28_22645): type VI secretion system protein ImpK [K11892]
tssJ (M4S28_10520): type VI secretion system protein VasD [K11906]
tssJ (M4S28_22635): type VI secretion system protein VasD [K11906]
tssH (M4S28_10495): type VI secretion system protein VasG [K11907]
tssH (M4S28_22540): type VI secretion system protein VasG [K11907]
M4S28_23805: TolC family protein [K12340]
